A KEGG organism pathway
Organism: Rhizobium leguminosarum bv. trifolii WSM1325 (Prokaryotes > Bacteria > Alphaproteobacteria > Rhizobium)
The steps and any description are KEGG's general ones. This genome's genes are matched to them by orthology.

Reaction sequence 1 (genes listed for only part of it):
1. Hydroxyproline <=> cis-4-Hydroxy-D-proline (R03296, EC 5.1.1.8). Catalysed by 4-hydroxyproline epimerase: Rleg_4841.
2. cis-4-Hydroxy-D-proline => 1-Pyrroline-4-hydroxy-2-carboxylate. Reaction R11428. No gene is listed for this step.
3. 1-Pyrroline-4-hydroxy-2-carboxylate => 2,5-Dioxopentanoate. 1-Pyrroline-4-hydroxy-2-carboxylate + H2O <=> 2,5-Dioxopentanoate + Ammonia (R02280, EC 3.5.4.22). Catalysed by 1-pyrroline-4-hydroxy-2-carboxylate deaminase: Rleg_6523.
4. 2,5-Dioxopentanoate => 2-Oxoglutarate. 2,5-Dioxopentanoate + NADP+ + H2O <=> 2-Oxoglutarate + NADPH + H+ (R00264, EC 1.2.1.26). Catalysed by 2,5-dioxopentanoate dehydrogenase: Rleg_6846, Rleg_5346.

Further reactions:
* D-Ornithine <=> 5-Amino-2-oxopentanoic acid. D-Ornithine + 2-Oxo acid <=> 5-Amino-2-oxopentanoic acid + D-Amino acid (R02459, EC 2.6.1.21). Catalysed by D-alanine transaminase: Rleg_0536, Rleg_1818.
* D-Arginine <=> 5-Guanidino-2-oxopentanoate. D-Arginine + 2-Oxo acid <=> 5-Guanidino-2-oxopentanoate + D-Amino acid (R02924, EC 2.6.1.21). Catalysed by D-alanine transaminase: Rleg_0536, Rleg_1818.
* L-Alanine <=> D-Alanine (R00401, EC 5.1.1.1). Catalysed by alanine racemase: Rleg_1192, Rleg_4776.
* D-Alanine <=> Pyruvate. D-Alanine + 2-Oxoglutarate <=> Pyruvate + D-Glutamate (R01148, EC 2.6.1.21). Catalysed by D-alanine transaminase: Rleg_0536, Rleg_1818.
* D-Alanine => D-Alanyl-D-alanine. ATP + 2 D-Alanine <=> ADP + Orthophosphate + D-Alanyl-D-alanine (R01150, EC 6.3.2.4). Catalysed by D-alanine-D-alanine ligase: Rleg_2848, Rleg_2342.
* D-Alanine <=> Pyruvate. D-Amino acid + Pyruvate <=> 2-Oxo acid + D-Alanine (R01344, EC 2.6.1.21). Catalysed by D-alanine transaminase: Rleg_0536, Rleg_1818.
* L-Aspartate <=> D-Aspartate (R00491, EC 5.1.1.13). Catalysed by aspartate racemase: Rleg_2760.
* D-Glutamine => D-Glutamate. D-Glutamine + H2O <=> D-Glutamate + Ammonia (R01579, EC 3.5.1.2). Catalysed by glutaminase: Rleg_2155; phosphoribosylformylglycinamidine synthase subunit PurQ / glutaminase: Rleg_2138.
* D-Glutamate => UDP-N-acetylmuramoyl-L-alanyl-D-glutamate. ATP + UDP-N-acetylmuramoyl-L-alanine + D-Glutamate <=> ADP + Orthophosphate + UDP-N-acetylmuramoyl-L-alanyl-D-glutamate (R02783, EC 6.3.2.9). Catalysed by UDP-N-acetylmuramoylalanine--D-glutamate ligase: Rleg_2856.
* N-Acetyl-D-glutamate <=> N-Acetyl-L-glutamate (R13097, EC 5.1.1.25). Catalysed by L-Ala-D/L-Glu epimerase / N-acetyl-D-glutamate racemase: Rleg_2196.
* L-Glutamate <=> D-Glutamate (R00260, EC 5.1.1.3). Catalysed by glutamate racemase: Rleg_2160.
* D-Serine <=> Pyruvate. D-Serine <=> Pyruvate + Ammonia (R00221, EC 4.3.1.18). Catalysed by D-serine dehydratase: Rleg_6379.
* D-Phenylalanine => Phenylpyruvate. D-Phenylalanine + H2O + Quinone <=> Phenylpyruvate + Ammonia + Hydroquinone (R01374, EC 1.4.5.1). Catalysed by D-amino-acid dehydrogenase: Rleg_2449, Rleg_4777.
* D-Phenylalanine <=> Phenylpyruvate. D-Phenylalanine + 2-Oxoglutarate <=> Phenylpyruvate + D-Glutamate (R01582, EC 2.6.1.21). Catalysed by D-alanine transaminase: Rleg_0536, Rleg_1818.
* LL-2,6-Diaminoheptanedioate <=> meso-2,6-Diaminoheptanedioate (R02735, EC 5.1.1.7). Catalysed by diaminopimelate epimerase: Rleg_4071.
* meso-2,6-Diaminoheptanedioate => L-Lysine. meso-2,6-Diaminoheptanedioate <=> L-Lysine + CO2 (R00451, EC 4.1.1.20). Catalysed by diaminopimelate decarboxylase: Rleg_3860.
* D-Lysine => 6-Amino-2-oxohexanoate. D-Lysine + 2-Oxo acid <=> 6-Amino-2-oxohexanoate + D-Amino acid (R02851, EC 2.6.1.21). Catalysed by D-alanine transaminase: Rleg_0536, Rleg_1818.

This pathway is D-Amino acid metabolism - Rhizobium leguminosarum bv. trifolii WSM1325.
KEGG pathway rlg00470
Class: Metabolism > Metabolism of other amino acids
